SRR9205562.asm1 (Gibbons-Lab/2021_microbiome_course_data): Alternate Carbon Metabolism
Organism: an organism or community that the file does not name
132 reactions and 124 genes.
The model file names no subsystems; reactions are grouped by the subsystem or pathway that their identifiers have in BiGG, VMH, KEGG or MetaCyc, so a group may be only a fragment of its pathway.

1. S-Propane-1,2-diol facilitated transport (12PPDt)
   (S)-Propane-1,2-diol [extracellular space] <-> (S)-Propane-1,2-diol [cytosol]
   Genes: k141_89_58

2. Lacaldehyde reductase (S-propane-1,2-diol forming) (LCARS), EC 1.1.1.77
   H+ + L-Lactaldehyde + NADH <-> (S)-Propane-1,2-diol + NAD+  (cytosol)
   Genes: k141_93_420

3. 1,3-propanediol dehydrogenase (13PPDH2)
   3-Hydroxypropanal + H+ + NADPH <-> 1,3-Propanediol + NADP+  (cytosol)
   Genes: k141_87_90

4. 2-dehydro-D-gluconate reductase (NADH) (2DGLCNRx)
   2-Dehydro-D-gluconate + H+ + NADH -> D-Gluconate + NAD+  (cytosol)
   Genes: k141_110_334

5. 5-keto-D-gluconate 5-reductase (5DKGR)
   D-Gluconate + NAD+ <-> 5-Dehydro-D-gluconate + H+ + NADH  (cytosol)
   Genes: k141_95_244

6. 5-dehydro-D-gluconate reductase (5DGLCNR), EC 1.1.1.69
   5-Dehydro-D-gluconate + H+ + NADPH -> D-Gluconate + NADP+  (cytosol)
   Genes: k141_95_244

7. Gluconokinase (GNK), EC 2.7.1.12
   ATP + D-Gluconate -> 6-Phospho-D-gluconate + ADP + H+  (cytosol)
   Genes: k141_91_9

8. L-idonate 5-dehydrogenase (IDOND), EC 1.1.1.264, 1.1.1.366
   5-Dehydro-D-gluconate + H+ + NADH <-> L-Idonate + NAD+  (cytosol)

9. 2-dehydro-D-gluconate reductase (NADPH) (2DGLCNRy), EC 1.1.1.215
   2-Dehydro-D-gluconate + H+ + NADPH -> D-Gluconate + NADP+  (cytosol)
   Genes: k141_110_334

10. Alpha-amylase (AAMYL)
   1,4-alpha-D-glucan -> Maltohexaose  (cytosol)
   Genes: k141_89_44

11. Amylomaltase (maltohexaose) (AMALT4), EC 2.4.1.25
   Maltose + Maltohexaose -> D-Glucose + Maltoheptaose  (cytosol)
   Genes: k141_74_101

12. Xylose isomerase (XYLI2), EC 5.3.1.5
   D-Glucose <-> D-Fructose  (cytosol)
   Genes: k141_58_144

13. Hexokinase (D-fructose:ATP) (HEX7), EC 2.7.1.1, 2.7.1.4
   ATP + D-Fructose -> ADP + D-Fructose 6-phosphate + H+  (cytosol)
   Genes: k141_1_2 or k141_30_28 or k141_63_116 or k141_65_12 or k141_74_218

14. D-fructose 6-phosphate phosphatase (F6PP)
   D-Fructose 6-phosphate + H2O -> D-Fructose + Phosphate  (cytosol)
   Genes: k141_89_36 or k141_93_2

15. Mannose-6-phosphate isomerase (MAN6PI), EC 5.3.1.8
   D-Mannose 6-phosphate <-> D-Fructose 6-phosphate  (cytosol)
   Genes: k141_104_96 or k141_35_27 or k141_87_154

16. Maltodextrin glucosidase (maltoheptaose) (MLTG5), EC 3.2.1.20
   H2O + Maltoheptaose -> D-Glucose + Maltohexaose  (cytosol)
   Genes: k141_1_267 or k141_89_44

17. Maltodextrin glucosidase (maltohexaose) (MLTG4), EC 3.2.1.20
   H2O + Maltohexaose -> D-Glucose + Maltopentaose  (cytosol)
   Genes: k141_1_267 or k141_89_44

18. Amylomaltase (maltopentaose) (AMALT3), EC 2.4.1.25
   Maltose + Maltopentaose -> D-Glucose + Maltohexaose  (cytosol)
   Genes: k141_74_101

19. Maltodextrin phosphorylase (maltohexaose) (MLTP2), EC 2.4.1.1
   Maltohexaose + Phosphate <-> D-Glucose 1-phosphate + Maltopentaose  (cytosol)
   Genes: k141_87_9

20. Maltodextrin phosphorylase (maltopentaose) (MLTP1), EC 2.4.1.1
   Maltopentaose + Phosphate <-> D-Glucose 1-phosphate + Maltotetraose  (cytosol)
   Genes: k141_87_9

21. Maltodextrin phosphorylase (maltoheptaose) (MLTP3), EC 2.4.1.1
   Maltoheptaose + Phosphate <-> D-Glucose 1-phosphate + Maltohexaose  (cytosol)
   Genes: k141_87_9

22. Phosphoglucomutase (PGMT), EC 5.4.2.2, 5.4.2.5, 5.4.2.8
   D-Glucose 1-phosphate <-> D-Glucose 6-phosphate  (cytosol)
   Genes: k141_11_63 or k141_37_6 or k141_41_49 or k141_74_202 or k141_93_80

23. Alpha,alpha-trehalose-phosphate synthase (UDP-forming) (TRE6PS), EC 2.4.1.15
   D-Glucose 6-phosphate + UDPglucose -> H+ + Alpha,alpha'-Trehalose 6-phosphate + UDP  (cytosol)
   Genes: k141_82_18

24. Trehalose-6-phosphate hydrolase (TRE6PH), EC 3.2.1.122, 3.2.1.93
   H2O + Alpha,alpha'-Trehalose 6-phosphate -> D-Glucose 6-phosphate + D-Glucose  (cytosol)
   Genes: k141_104_72 or k141_93_349

25. Trehalose-phosphatase (TRE6PP), EC 3.1.3.12
   H2O + Alpha,alpha'-Trehalose 6-phosphate -> Phosphate + Trehalose  (cytosol)
   Genes: k141_82_18 or k141_93_313

26. Maltose trehalose isomerase (MTI), EC 5.4.99.16
   Trehalose <-> Maltose  (cytosol)
   Genes: k141_104_72

27. Amylomaltase (maltotriose) (AMALT1), EC 2.4.1.25
   Maltose + Maltotriose -> D-Glucose + Maltotetraose  (cytosol)
   Genes: k141_74_101

28. Amylomaltase (maltotetraose) (AMALT2), EC 2.4.1.25
   Maltose + Maltotetraose -> D-Glucose + Maltopentaose  (cytosol)
   Genes: k141_74_101

29. Maltodextrin glucosidase (maltopentaose) (MLTG3), EC 3.2.1.20, 3.2.1.74
   H2O + Maltopentaose -> D-Glucose + Maltotetraose  (cytosol)
   Genes: k141_1_267 or k141_89_44

30. Maltodextrin glucosidase (maltotetraose) (MLTG2)
   H2O + Maltotetraose -> D-Glucose + Maltotriose  (cytosol)
   Genes: k141_1_267 or k141_89_43 or k141_89_44

31. Maltodextrin glucosidase (maltotriose) (MLTG1), EC 3.2.1.20
   H2O + Maltotriose -> D-Glucose + Maltose  (cytosol)
   Genes: k141_11_160 or k141_1_267 or k141_89_43 or k141_89_44

32. N-acetylmuramate 6-phosphate hydrolase (ACM6PH), EC 4.2.1.126
   N-acetylmuramate 6-phosphate + H2O -> N-Acetyl-D-glucosamine 6-phosphate + D-Lactate  (cytosol)
   Genes: k141_93_267

33. N-acetylglucosamine-6-phosphate deacetylase (AGDC), EC 3.5.1.25
   N-Acetyl-D-glucosamine 6-phosphate + H2O -> Acetate + D-Glucosamine 6-phosphate  (cytosol)
   Genes: k141_87_274 or k141_87_275 or k141_93_220

34. Glucosamine-6-phosphate deaminase (G6PDA), EC 3.5.99.6
   D-Glucosamine 6-phosphate + H2O -> D-Fructose 6-phosphate + Ammonium  (cytosol)
   Genes: k141_11_217

35. N-acetylmannosamine 6-phosphate epimerase (AMANAPEr), EC 5.1.3.9
   N-Acetyl-D-mannosamine 6-phosphate <-> N-Acetyl-D-glucosamine 6-phosphate  (cytosol)

36. N-Acetylneuraminate lyase (ACNML), EC 4.1.3.3
   N-Acetylneuraminate -> N-Acetyl-D-mannosamine + Pyruvate  (cytosol)
   Genes: k141_90_25

37. N-acetyl-D-mannosamine kinase (AMANK), EC 2.7.1.60
   N-Acetyl-D-mannosamine + ATP -> N-Acetyl-D-mannosamine 6-phosphate + ADP + H+  (cytosol)
   Genes: k141_30_28 or k141_95_60

38. 2-dehydro-3-deoxy-6-phosphogalactonate aldolase (DDPGALA), EC 4.1.2.21, 4.1.2.55
   2-Dehydro-3-deoxy-D-galactonate 6-phosphate <-> Glyceraldehyde 3-phosphate + Pyruvate  (cytosol)

39. Tagatose-bisphosphate aldolase (TGBPA), EC 4.1.2.40
   D-Tagatose 1,6-biphosphate <-> Dihydroxyacetone phosphate + Glyceraldehyde 3-phosphate  (cytosol)
   Genes: k141_104_39

40. Alkaline phosphatase (ALKP), EC 3.1.3.1, 3.1.3.2
   Dihydroxyacetone phosphate + H2O -> Dihydroxyacetone + Phosphate  (cytosol)
   Genes: k141_47_43 or k141_93_351

41. Dihydroxyacetone phosphotransferase (DHAPT), EC 2.7.1.121
   Dihydroxyacetone + Phosphoenolpyruvate -> Dihydroxyacetone phosphate + Pyruvate  (cytosol)
   Genes: k141_87_255

42. L-fuculose 1-phosphate aldolase (FCLPA), EC 4.1.2.17
   L-Fuculose 1-phosphate <-> Dihydroxyacetone phosphate + L-Lactaldehyde  (cytosol)
   Genes: k141_35_17

43. Glycerol-3-phosphate dehydrogenase (NADP) (G3PD2), EC 1.1.1.94
   Glycerol 3-phosphate + NADP+ <-> Dihydroxyacetone phosphate + H+ + NADPH  (cytosol)
   Genes: k141_74_206

44. Rhamnulose-1-phosphate aldolase (RMPA), EC 4.1.2.19
   L-Rhamnulose 1-phosphate <-> Dihydroxyacetone phosphate + L-Lactaldehyde  (cytosol)
   Genes: k141_93_416 or k141_93_419

45. Methylisocitrate lyase (MCITL2), EC 4.1.3.30
   Methylisocitrate <-> Pyruvate + Succinate  (cytosol)

46. 3-oxoacid CoA-transferase (Succinyl-CoA: 3-methylbutanoate) (OCOAT2r)
   3-Methylbutanoic acid + Succinyl-CoA <-> Isovaleryl-CoA + Succinate  (cytosol)
   Genes: k141_95_205

47. 3-Methylbutanoyl-CoA:(acceptor) 2,3-oxidoreductase (MBCOAi), EC 1.3.8.4, 1.3.8.7, 1.3.99.10
   FAD + Isovaleryl-CoA <-> 3-Methylbut-2-enoyl-CoA + FADH2  (cytosol)

48. Propanoyl-CoA: succinate CoA-transferase (PPCSCT), EC 2.8.3.1
   Propanoyl-CoA + Succinate -> Propionate (n-C3:0) + Succinyl-CoA  (cytosol)
   Genes: k141_95_205

49. Acetate-CoA ligase (ADP-forming) (ACCOAL), EC 6.2.1.13
   ATP + CoA + Propionate (n-C3:0) -> ADP + Phosphate + Propanoyl-CoA  (cytosol)
   Genes: k141_93_408

50. 2-methylcitrate synthase (MCITS), EC 2.3.3.5
   H2O + Oxaloacetate + Propanoyl-CoA -> 2-Methylcitrate + CoA + H+  (cytosol)
   Genes: k141_44_135

51. 2-methylcitrate dehydratase (MCITD), EC 4.2.1.79
   2-Methylcitrate -> Cis-2-Methylaconitate + H2O  (cytosol)

52. 2-methylisocitrate dehydratase (MICITDr), EC 4.2.1.99
   Cis-2-Methylaconitate + H2O <-> Methylisocitrate  (cytosol)
   Genes: k141_44_137

53. Phosphate acetyltransferase (PTA2), EC 2.3.1.222, 2.3.1.8
   Phosphate + Propanoyl-CoA -> CoA + Propanoyl phosphate  (cytosol)
   Genes: k141_44_52 or k141_93_312

54. Propionate kinase (PPAKr), EC 2.7.2.15
   ADP + Propanoyl phosphate <-> ATP + Propionate (n-C3:0)  (cytosol)
   Genes: k141_93_313

55. Methylmalonyl-CoA mutase (MMM)
   Succinyl-CoA -> (S)-Methylmalonyl-CoA  (cytosol)
   Genes: k141_44_166

56. Methylmalonyl-CoA decarboxylase (MMCD), EC 4.1.1.41, 4.1.1.9
   H+ + (S)-Methylmalonyl-CoA -> CO2 + Propanoyl-CoA  (cytosol)
   Genes: k141_104_44

57. Methylmalonyl-CoA epimerase (MME), EC 5.1.99.1
   (R)-Methylmalonyl-CoA <-> (S)-Methylmalonyl-CoA  (cytosol)
   Genes: k141_104_45

58. Methylmalonyl-CoA mutase (MMM2), EC 5.4.99.2
   Succinyl-CoA -> (R)-Methylmalonyl-CoA  (cytosol)
   Genes: k141_44_166 or (k141_44_166 and k141_44_167)

59. Alcohol dehydrogenase (glycerol) (ALCD19), EC 1.1.1.21, 1.1.1.72
   D-Glyceraldehyde + H+ + NADH <-> Glycerol + NAD+  (cytosol)
   Genes: k141_43_89 or k141_4_32 or k141_93_237 or k141_93_420

60. Glycerol kinase (GLYK), EC 2.7.1.30
   ATP + Glycerol -> ADP + Glycerol 3-phosphate + H+  (cytosol)
   Genes: k141_87_20 or k141_91_9

61. Glycerol-3-phosphatase (G3PT), EC 3.1.3.2, 3.1.3.21
   Glycerol 3-phosphate + H2O -> Glycerol + Phosphate  (cytosol)
   Genes: k141_89_36

62. Alcohol dehydrogenase (butanol) (ALCD4), EC 1.1.1.-
   Butanol + NAD+ <-> Butanal + H+ + NADH  (cytosol)
   Genes: k141_93_420

63. Aldehyde dehydrogenase (butanal, NAD) (ALDD4)
   Butanal + H2O + NAD+ -> Butyrate (n-C4:0) + 2 H+ + NADH  (cytosol)

64. Aldehyde dehydrogenase (propanal, NADP) (ALDD3y)
   H2O + NADP+ + Propanal -> 2 H+ + NADPH + Propionate (n-C3:0)  (cytosol)
   Genes: k141_87_90

65. Altronate hydrolase (ALTRH), EC 4.2.1.7
   D-Altronate -> 2-Dehydro-3-deoxy-D-gluconate + H2O  (cytosol)
   Genes: k141_87_39

66. 2-dehydro-3-deoxygluconokinase (DDGLK), EC 2.7.1.178, 2.7.1.45
   2-Dehydro-3-deoxy-D-gluconate + ATP -> 2-Dehydro-3-deoxy-D-gluconate 6-phosphate + ADP + H+  (cytosol)
   Genes: k141_87_41

67. L-fucose isomerase (ARABDI), EC 5.3.1.3
   D Arabinose <-> D-Ribulose  (cytosol)
   Genes: k141_87_22

68. L-arabinose isomerase (ARAI), EC 5.3.1.4, 5.3.1.5
   L-Arabinose <-> L-Ribulose  (cytosol)
   Genes: k141_35_16

69. L-ribulokinase (L-ribulose) (RBK_L1), EC 2.7.1.16
   ATP + L-Ribulose -> ADP + H+ + L-Ribulose 5-phosphate  (cytosol)
   Genes: k141_35_15 or k141_58_145

70. L-ribulose-phosphate 4-epimerase (RBP4E), EC 5.1.3.4
   L-Ribulose 5-phosphate <-> D-Xylulose 5-phosphate  (cytosol)
   Genes: k141_11_59 or k141_35_17

71. 3,5-cyclic-nucleotide phosphodiesterase (CDGUNPD)
   Cyclic diguanosine monophosphate + H2O -> 5-Phosphoguanylyl(3->5)guanosine + H+  (cytosol)
   Genes: k141_104_94 or k141_110_129 or k141_23_10 or k141_82_11 or k141_95_51

72. 2,4-dihydroxyhept-2-ene-1,7-dioic acid aldolase (DHEDAA), EC 4.1.2.52
   2,4-Dihydroxyhept-2-enedioate -> Pyruvate + Succinic semialdehyde  (cytosol)

73. 2,5-diketo-D-gluconate reductase (DKGLCNR1)
   2,5-diketo-D-gluconate + H+ + NADPH -> 2-Dehydro-L-gulonate + NADP+  (cytosol)
   Genes: k141_90_105 or k141_98_57

74. 2-Dehydro-L-gulonate reductase to gluconate (NADH) (2DGULRGx)
   2-Dehydro-L-gulonate + H+ + NADH -> D-Gluconate + NAD+  (cytosol)
   Genes: k141_110_334

75. 2-Dehydro-L-gulonate reductase to gluconate (NADPH) (2DGULRGy)
   2-Dehydro-L-gulonate + H+ + NADPH -> D-Gluconate + NADP+  (cytosol)
   Genes: k141_110_334

76. 2-dehydro-L-gulonate reductase (NADH) (2DGULRx)
   2-Dehydro-L-gulonate + H+ + NADH -> L-Idonate + NAD+  (cytosol)
   Genes: k141_110_334

77. 2-dehydro-L-gulonate reductase (NADPH) (2DGULRy)
   2-Dehydro-L-gulonate + H+ + NADPH -> L-Idonate + NADP+  (cytosol)
   Genes: k141_110_334

78. 2,5-diketo-D-gluconate reductase (NADH) (DKGLCNR2x)
   2,5-diketo-D-gluconate + H+ + NADH -> 5-Dehydro-D-gluconate + NAD+  (cytosol)
   Genes: k141_110_334

79. 2,5-diketo-D-gluconate reductase (NADPH) (DKGLCNR2y), EC 1.1.1.215
   2,5-diketo-D-gluconate + H+ + NADPH -> 5-Dehydro-D-gluconate + NADP+  (cytosol)
   Genes: k141_110_334

80. Deoxyribokinase (DRBK), EC 2.7.1.15
   ATP + Deoxyribose -> 2-Deoxy-D-ribose 5-phosphate + ADP + H+  (cytosol)
   Genes: k141_1_2

81. Deoxyribose-phosphate aldolase (DRPA), EC 4.1.2.4
   2-Deoxy-D-ribose 5-phosphate -> Acetaldehyde + Glyceraldehyde 3-phosphate  (cytosol)
   Genes: k141_91_7 or k141_95_292

82. Aldehyde dehydrogenase (acetaldehyde, NADP) (ALDD2y), EC 1.2.1.-, 1.2.1.4, 1.2.1.5
   Acetaldehyde + H2O + NADP+ -> Acetate + 2 H+ + NADPH  (cytosol)
   Genes: k141_35_69 or k141_87_90 or k141_90_76

83. D(-)-tartrate dehydratase (DTARTD), EC 4.2.1.81
   D-tartrate -> H2O + Oxaloacetate  (cytosol)
   Genes: k141_74_5

84. D-fructose 1-phosphate phosphatase (F1PP)
   D-Fructose 1-phosphate + H2O -> D-Fructose + Phosphate  (cytosol)
   Genes: k141_89_36 or k141_93_2

85. L-fucose isomerase (FCI), EC 5.3.1.3
   L-Fucose <-> L-fuculose  (cytosol)
   Genes: k141_87_22

86. L-fuculokinase (FCLK), EC 2.7.1.51
   ATP + L-fuculose -> ADP + L-Fuculose 1-phosphate + H+  (cytosol)

87. Beta-fructofuranosidase (FFSD), EC 3.2.1.26
   H2O + Sucrose 6-phosphate -> D-Fructose + D-Glucose 6-phosphate  (cytosol)
   Genes: k141_65_15

88. Galactarate dehydratase (GALCTD), EC 4.2.1.42
   D-Galactarate -> 5-Dehydro-4-deoxy-D-glucarate + H2O  (cytosol)
   Genes: k141_87_39 or k141_89_40

89. 5-dehydro-4-deoxyglucarate aldolase (GLCRAL), EC 4.1.2.20
   5-Dehydro-4-deoxy-D-glucarate -> 2-Hydroxy-3-oxopropanoate + Pyruvate  (cytosol)

90. Hydroxypyruvate isomerase (HPYRI), EC 5.3.1.22
   Hydroxypyruvate <-> 2-Hydroxy-3-oxopropanoate  (cytosol)

91. Galactonate dehydratase (GALCTND), EC 4.2.1.140, 4.2.1.6
   D-Galactonate -> 2-Dehydro-3-deoxy-D-galactonate + H2O  (cytosol)

92. 2-dehydro-3-deoxygalactonokinase (DDGALK), EC 2.7.1.178, 2.7.1.58
   2-Dehydro-3-deoxy-D-galactonate + ATP -> 2-Dehydro-3-deoxy-D-galactonate 6-phosphate + ADP + H+  (cytosol)

93. Aldose-1-epimerase (GALM2pp), EC 5.1.3.3
   Beta D-Galactose -> D-Galactose  (periplasm)
   Genes: k141_93_167

94. A-galactosidase (melibiose) (GALS3), EC 3.2.1.22
   H2O + Melibiose -> D-Galactose + D-Glucose  (cytosol)
   Genes: k141_1_267 or k141_93_73 or k141_95_152 or k141_98_72

95. Galactokinase (GALKr), EC 2.7.1.6
   ATP + D-Galactose <-> ADP + Alpha-D-Galactose 1-phosphate + H+  (cytosol)
   Genes: k141_35_24

96. Galactitol-1-phosphate dehydrogenase (GLTPD), EC 1.1.1.251
   Galactitol 1-phosphate + NAD+ <-> H+ + NADH + D-Tagatose 6-phosphate  (cytosol)
   Genes: k141_93_237

97. Phosphofructokinase (PFK_2), EC 2.7.1.11, 2.7.1.144, 2.7.1.56
   ATP + D-Tagatose 6-phosphate -> ADP + H+ + D-Tagatose 1,6-biphosphate  (cytosol)
   Genes: k141_44_128 or k141_80_54 or k141_93_8

98. Glucuronate isomerase (D-galacturonate) (GUI2), EC 5.3.1.12
   D-Galacturonate <-> D-Tagaturonate  (cytosol)
   Genes: k141_58_124

99. Tagaturonate reductase (TAGURr), EC 1.1.1.58
   D-Altronate + NAD+ <-> H+ + NADH + D-Tagaturonate  (cytosol)
   Genes: k141_58_122

100. Hydroxypyruvate reductase (NADH) (HPYRRx), EC 1.1.1.26, 1.1.1.29, 1.1.1.81
   H+ + Hydroxypyruvate + NADH -> (R)-Glycerate + NAD+  (cytosol)
   Genes: k141_110_334 or k141_113_10 or k141_37_31 or k141_93_13

101. Hydroxypyruvate reductase (NADPH) (HPYRRy), EC 1.1.1.79, 1.1.1.81
   H+ + Hydroxypyruvate + NADPH -> (R)-Glycerate + NADP+  (cytosol)
   Genes: k141_110_334 or k141_93_13

102. B-galactosidase (LACZ), EC 3.2.1.108, 3.2.1.23
   H2O + Lactose -> D-Galactose + D-Glucose  (cytosol)
   Genes: k141_104_108 or k141_110_36 or k141_24_8 or k141_34_36 or k141_75_28 or k141_93_193

103. B-galactosidase (LACZpp), EC 3.2.1.108, 3.2.1.23
   H2O + Lactose -> D-Galactose + D-Glucose  (periplasm)
   Genes: k141_1_232 or k141_34_36 or k141_93_206

104. Lyxose isomerase (LYXI), EC 5.3.1.-
   L-Lyxose -> L-Xylulose  (cytosol)
   Genes: k141_93_417

105. L-xylulokinase (XYLK2), EC 2.7.1.53
   ATP + L-Xylulose -> ADP + H+ + L-Xylulose 5-phosphate  (cytosol)

106. L-xylulose 5-phosphate 3-epimerase (X5PL3E), EC 5.-.-.-, 5.1.3.22
   L-Xylulose 5-phosphate -> L-Ribulose 5-phosphate  (cytosol)

107. Malate decarboxylating oxidoreductase (decarboxylating) (MALDDH), EC 1.1.1.83
   D-Malate + NAD+ -> CO2 + NADH + Pyruvate  (cytosol)
   Genes: k141_88_6

108. Mannonate oxidoreductase (MANAO), EC 1.1.1.57
   D-Mannonate + NAD+ <-> D-Fructuronate + H+ + NADH  (cytosol)
   Genes: k141_43_15

109. Glucuronate isomerase (D-glucuronate) (GUI1), EC 5.3.1.12
   D-Glucuronate <-> D-Fructuronate  (cytosol)
   Genes: k141_58_124

110. 1-O-Methyl-Beta-D-glucuronidase (METGLCUR)
   H2O + 1-O-methyl-Beta-D-glucuronate -> D-Glucuronate + Methanol  (cytosol)
   Genes: k141_1_47

111. Alcohol dehydrogenase (methanol) (ALCD1), EC 1.1.1.244
   Methanol + NAD+ <-> Formaldehyde + H+ + NADH  (cytosol)
   Genes: k141_44_56 or k141_93_420

112. D-mannonate hydrolyase (MNNH), EC 4.2.1.8
   D-Mannonate -> 2-Dehydro-3-deoxy-D-gluconate + H2O  (cytosol)
   Genes: k141_90_77 or k141_98_19 or k141_98_53

113. 2-Oxobutanoate formate lyase (OBTFL), EC 2.3.1.54
   2-Oxobutanoate + CoA -> Formate + Propanoyl-CoA  (cytosol)
   Genes: k141_110_126 or k141_89_82 or (k141_89_81 and k141_89_82)

114. Phosphoglycolate phosphatase (PGLYCP), EC 3.1.3.18
   2-Phosphoglycolate + H2O -> Glycolate + Phosphate  (cytosol)
   Genes: k141_41_49 or k141_5_11 or k141_87_296

115. Phosphomannomutase (PMANM), EC 5.4.2.8
   D-Mannose 1-phosphate <-> D-Mannose 6-phosphate  (cytosol)
   Genes: k141_11_63 or k141_37_6

116. Mannose 6-phosphate phosphatase (MN6PP)
   H2O + D-Mannose 6-phosphate -> D-Mannose + Phosphate  (cytosol)
   Genes: k141_89_36 or k141_93_2

117. Hexokinase (D-mannose:ATP) (HEX4), EC 2.7.1.1, 2.7.1.7
   ATP + D-Mannose -> ADP + H+ + D-Mannose 6-phosphate  (cytosol)
   Genes: k141_30_28 or k141_63_116

118. Propane-1,2-diol:NADP+ 1-oxidoreductase (PPDOy), EC 1.1.1
   H+ + D-Lactaldehyde + NADPH -> (R)-Propane-1,2-diol + NADP+  (cytosol)
   Genes: k141_98_57

119. Phosphopentomutase (PPM), EC 5.4.2.2, 5.4.2.7
   Alpha-D-Ribose 1-phosphate <-> Alpha-D-Ribose 5-phosphate  (cytosol)
   Genes: k141_11_63 or k141_37_6

120. Ribose 5-phosphate phosphatase (R5PP)
   H2O + Alpha-D-Ribose 5-phosphate -> Phosphate + D-Ribose  (cytosol)
   Genes: k141_89_36 or k141_93_2

121. Ribokinase (RBK), EC 2.7.1.15
   ATP + D-Ribose -> ADP + H+ + Alpha-D-Ribose 5-phosphate  (cytosol)
   Genes: k141_1_2

122. L-rhamnose isomerase (RMI), EC 5.3.1.14
   L-Rhamnose <-> L-Rhamnulose  (cytosol)
   Genes: k141_93_417

123. Rhamnulokinase (RMK), EC 2.7.1.5
   ATP + L-Rhamnulose -> ADP + H+ + L-Rhamnulose 1-phosphate  (cytosol)
   Genes: k141_93_416

124. Sucrose hydrolyzing enzyme (SUCR), EC 2.4.1.10, 2.4.1.4, 2.4.1.9, 3.2.1.10, 3.2.1.20, 3.2.1.26, 3.2.1.48
   H2O + Sucrose -> D-Fructose + D-Glucose  (cytosol)
   Genes: k141_65_15 or k141_89_44

125. UDP-N-acetyl-D-glucosamine pyrophosphohydrolase (periplasm) (UACGAMPpp), EC 3.6.1.45
   H2O + UDP-N-acetyl-D-glucosamine -> N-Acetyl-D-glucosamine 1-phosphate + 2 H+ + UMP  (periplasm)
   Genes: k141_95_57

126. N-acetyl-D-glucosamine 1-phosphatase (periplasm) (ACGAM1PPpp), EC 3.1.3.10
   N-Acetyl-D-glucosamine 1-phosphate + H2O -> N-Acetyl-D-glucosamine + Phosphate  (periplasm)

127. UDPglucose 4-epimerase (UDPG4E), EC 5.1.3.2
   UDPglucose <-> UDPgalactose  (cytosol)
   Genes: k141_110_130 or k141_87_133 or k141_87_188 or k141_87_213 or k141_87_230

128. Acyl-CoA dehydrogenase (pentanoyl-CoA) (VCOAD)
   FAD + Pentanoyl-CoA <-> FADH2 + Pent-2-enoyl-CoA  (cytosol)
   Genes: k141_105_24

129. Xylose isomerase (XYLI1), EC 5.3.1.5
   D-Xylose <-> D-Xylulose  (cytosol)
   Genes: k141_58_144

130. Xylulokinase (XYLK), EC 2.7.1.17
   ATP + D-Xylulose -> ADP + H+ + D-Xylulose 5-phosphate  (cytosol)
   Genes: k141_35_15 or k141_58_145 or k141_91_9

131. Phenylacetate-CoA ligase (PACCOAL), EC 6.2.1.30
   ATP + CoA + Phenylacetic acid -> AMP + Phenylacetyl-CoA + Diphosphate  (cytosol)
   Genes: k141_87_167

132. Phenylacetyl-CoA thioesterase (PACOAT)
   H2O + Phenylacetyl-CoA -> CoA + H+ + Phenylacetic acid  (cytosol)

Genes: k141_89_58, k141_87_90, k141_110_334, k141_95_244, k141_89_44, k141_93_408, k141_93_267, k141_90_25, k141_87_274, k141_87_275, k141_93_220, k141_44_56, k141_93_420, k141_43_89, k141_4_32, k141_93_237, k141_35_69, k141_90_76, k141_47_43, k141_93_351, k141_87_39, k141_74_101, k141_30_28, k141_95_60, k141_87_22, k141_35_16, k141_104_94, k141_110_129, k141_23_10, k141_82_11, k141_95_51, k141_87_41, k141_87_255, k141_90_105, k141_98_57, k141_1_2, k141_91_7, k141_95_292, k141_74_5, k141_89_36, k141_93_2, k141_35_17, k141_65_15, k141_74_206, k141_11_217, k141_89_40, k141_35_24, k141_93_167, k141_1_267, k141_93_73, k141_95_152, k141_98_72, k141_87_20, k141_91_9, k141_58_124, k141_63_116, k141_65_12, k141_74_218, k141_113_10, k141_37_31, k141_93_13, k141_104_108, k141_110_36, k141_24_8, k141_34_36, k141_75_28, k141_93_193, k141_1_232, k141_93_206, k141_93_417, k141_88_6, k141_104_96, k141_35_27, k141_87_154, k141_43_15, k141_44_135, k141_1_47, k141_44_137, k141_11_160, k141_89_43, k141_87_9, k141_104_44, k141_104_45, k141_44_166, k141_44_167, k141_90_77, k141_98_19, k141_98_53, k141_104_72, k141_110_126, k141_89_82, k141_89_81, k141_95_205, k141_87_167, k141_44_128, k141_80_54, k141_93_8, k141_41_49, k141_5_11, k141_87_296, k141_11_63, k141_37_6, k141_74_202, k141_93_80, k141_93_313, k141_44_52, k141_93_312, k141_35_15, k141_58_145, k141_11_59, k141_93_416, k141_93_419, k141_58_122, k141_104_39, k141_93_349, k141_82_18, k141_95_57, k141_110_130, k141_87_133, k141_87_188, k141_87_213, k141_87_230, k141_105_24, k141_58_144